filtered-Reactions.tbl (DriesClose/Validation-PaRMMoSaHN): 2,4-dinitrotoluene degradation
Organism: an organism or community that the file does not name
3 reactions and 1 gene.

- NAD + CoA + 3-Oxo-2-methylpropanoate => CO2 + NADH + Propionyl-CoA in the cytosol. 2-Methyl-3-oxopropanoate:NAD+ oxidoreductase (CoA-propanoylating) (EC 1.2.1.27), encoded by BCPNCO_18690.
- H2O + NAD + CoA + 3-Oxo-2-methylpropanoate => H+ + NADH + H2CO3 + Propionyl-CoA in the cytosol. 3-Oxopropanoate:NAD+ oxidoreductase (decarboxylating, CoA-acetylating) (EC 1.2.1.27), encoded by BCPNCO_18690.
- NAD + CoA + (2S)-2-methyl-3-oxopropanoate => CO2 + NADH + Propionyl-CoA in the cytosol. (S)-Methylmalonate semialdehyde:NAD+ oxidoreductase (CoA-propanoylating) (EC 1.2.1.27), encoded by BCPNCO_18690.